One subsystem of AGORA2 Streptococcus agalactiae GB00279, a genome-scale metabolic model of Streptococcus agalactiae GB00279, version 2.01: 19 reactions and 12 genes.

reaction | equation | compartment | EC | gene rule | PMID
beta-fructofuranosidase | Water + Sucrose 6-phosphate -> D-Fructose + D-Glucose 6-phosphate | cytosol | 3.2.1.26 | - | -
glycogen synthase (ADPGlc) | ADP alpha-D-glucoside(2-) -> ADP + Glycogen + proton | cytosol | 2.4.1.21 | SAG0323_RS112630 | -
glycogen phosphorylase | Glycogen + hydrogenphosphate -> D-Glucose 1-phosphate | cytosol | - | glgP or SAG0323_RS119565 | -
3 phospho D glyceroyl phosphate alpha D glucose 1 phosphate 6 phosphotransferase | 3-Phospho-D-glyceroyl phosphate + D-Glucose 1-phosphate -> 3-Phospho-D-glycerate + Alpha-D-Glucose 1,6-bisphosphate | cytosol | - | SAG0323_RS112910 | -
D Glucose 1 phosphate D glucose 1 phosphate 6 phosphotransferase irreversible | 2 D-Glucose 1-phosphate + proton -> Alpha-D-Glucose 1,6-bisphosphate + D-glucose | cytosol | - | WP_001062640.1 | -
Sucrose:sucrose 1F-beta-D-fructosyltransferase | 2 Sucrose <-> 1F-beta-D-Fructosylsucrose + D-glucose | cytosol | - | QOR44_RS01680 or SAG0323_RS116050 | -
Maltodextrin phosphorylase (maltopentaose) | maltopentaose + hydrogenphosphate <-> D-Glucose 1-phosphate + Maltotetraose | cytosol | 2.4.1.1 | glgP or SAG0323_RS119565 | -
Maltodextrin phosphorylase (maltohexaose) | Maltohexaose + hydrogenphosphate <-> D-Glucose 1-phosphate + maltopentaose | cytosol | 2.4.1.1 | SAG0323_RS119565 or glgP | -
Maltodextrin phosphorylase (maltoheptaose) | maltoheptaose + hydrogenphosphate <-> D-Glucose 1-phosphate + Maltohexaose | cytosol | 2.4.1.1 | glgP or SAG0323_RS119565 | -
Amylomaltase (maltohexaose) | Maltose + Maltohexaose -> D-glucose + maltoheptaose | cytosol | 2.4.1.25 | SAG0323_RS119570 | -
Amylomaltase (maltopentaose) | Maltose + maltopentaose -> D-glucose + Maltohexaose | cytosol | 2.4.1.25 | SAG0323_RS119570 | -
Amylomaltase (maltotetraose) | Maltose + Maltotetraose -> D-glucose + maltopentaose | cytosol | 2.4.1.25 | SAG0323_RS119570 | -
maltose-6-phosphate hydrolase | Water + Maltose 6-phosphate -> D-Glucose 6-phosphate + D-glucose | cytosol | 3.2.1.122 | - | -
Maltodextrin Glucosidase (Maltotriose) | Water + maltotriose -> D-glucose + Maltose | cytosol | 3.2.1.20 | - | -
Amylomaltase (maltotriose) | Maltose + maltotriose -> D-glucose + Maltotetraose | cytosol | 2.4.1.25 | SAG0323_RS119570 | -
maltose O-acetyltransferase | Acetyl-CoA + Maltose <-> Acetyl-maltose + Coenzyme A | cytosol | 2.3.1.79 | SAG0323_RS117955 | -
pullulane hydrolysis by alpha-1,6 pullulanase and alpha-amylase | 399 Water + pullulan (n=1200 repeat units, alpha-1,4 and alph-1,6 bounds) -> 400 maltotriose | extracellular space | 3.2.1.41 | - | -
trehalose-6-phosphate hydrolase | Water + alpha,alpha-Trehalose 6-phosphate -> D-Glucose 6-phosphate + D-glucose | cytosol | 3.2.1.93 | SAG0323_RS118500 | -
Alpha, Alpha-Trehalase | Water + Trehalose -> 2 D-glucose | cytosol | 3.2.1.28 | WP_000966715.1 or SAG0323_RS111795 | -

Subsystem: Starch and sucrose metabolism